AGORA2 Escherichia coli PA9: Glycerophospholipid metabolism (part 1 of 2)
Organism: Escherichia coli PA9
190 reactions and 31 genes.

reaction | equation | compartment | EC | gene rule | PMID
14-methyl-hexa-decanoyl-ACP[acyl-carrier-protein] transferase | 14-methyl-hexa-decanoyl-ACP + Coenzyme A <=> acyl carrier protein + fa12coa,Anteiso-C17:0 CoA Anteisoheptadecanoyl-CoA | cytosol | 2.3.1.180 | ECPA9_RS18790 or ECPA9_RS29820 or ECPA9_RS18070 | -
2-methylbutanoyl-CoA[acyl-carrier-protein] transferase | 2-methylbutanoyl-CoA(4-) + acyl carrier protein <=> 2-methylbutanoyl-ACP,2-methylbutyryl-ACP + Coenzyme A | cytosol | 2.3.1.180 | ECPA9_RS18070 or ECPA9_RS29820 or ECPA9_RS18790 | -
12-methyl-tetra-decanoyl-ACP[acyl-carrier-protein] transferase | 12-methyl-tetra-decanoyl-ACP + Coenzyme A <=> acyl carrier protein + fa4coa,Anteiso-C15:0 CoA Anteisopentadecanoyl-CoA | cytosol | 2.3.1.180 | ECPA9_RS18070 or ECPA9_RS29820 or ECPA9_RS18790 | -
2-methylpropionyl-CoA[acyl-carrier-protein] transferase | acyl carrier protein + isobutyryl-CoA(4-) <=> 2-methylpropionyl-ACP,isobutyryl-ACP + Coenzyme A | cytosol | 2.3.1.180 | ECPA9_RS18790 or ECPA9_RS18070 or ECPA9_RS29820 | -
14-methyl-pentadecanoyl-ACP[acyl-carrier-protein] transferase | 14-methyl-pentadecanoyl-ACP + Coenzyme A <=> acyl carrier protein + fa6coa,Iso-C16:0 CoA Isohexadecanoyl-CoA | cytosol | 2.3.1.180 | ECPA9_RS18790 or ECPA9_RS29820 or ECPA9_RS18070 | -
15-methyl-hexa-decanoyl-ACP[acyl-carrier-protein] transferase | 15-methyl-hexa-decanoyl-ACP + Coenzyme A <=> acyl carrier protein + fa11coa, Iso-C17:0 CoA Isoheptadecanoyl-CoA | cytosol | 2.3.1.180 | ECPA9_RS29820 or ECPA9_RS18070 or ECPA9_RS18790 | -
13-methyl-tetra-decanoyl-ACP[acyl-carrier-protein] transferase | 13-methyl-tetra-decanoyl-ACP + Coenzyme A <=> acyl carrier protein + fa3coa,Iso-C15:0 CoA Isopentadecanoyl-CoA | cytosol | 2.3.1.180 | ECPA9_RS29820 or ECPA9_RS18070 or ECPA9_RS18790 | -
12-methyl-tridecanoyl-ACP[acyl-carrier-protein] transferase | 12-methyl-tridecanoyl-ACP + Coenzyme A <=> acyl carrier protein + fa1coa,Iso-C14:0 CoA Isotetradecanoyl-CoA | cytosol | 2.3.1.180 | ECPA9_RS18790 or ECPA9_RS18070 or ECPA9_RS29820 | -
3-methylbutanoyl-CoA[acyl-carrier-protein] transferase | acyl carrier protein + Isovaleryl-CoA <=> 3-methylbutanoyl-ACP,isovaleryl-ACP + Coenzyme A | cytosol | 2.3.1.180 | ECPA9_RS18070 or ECPA9_RS29820 or ECPA9_RS18790 | -
hexadecanoyl-ACP[acyl-carrier-protein] transferase | Coenzyme A + Palmitoyl-ACP (n-C16:0ACP) <=> acyl carrier protein + Palmitoyl-CoA (n-C16:0CoA) | cytosol | 2.3.1.180 | ECPA9_RS18070 or ECPA9_RS29820 or ECPA9_RS18790 | -
stearyl-ACP[acyl-carrier-protein] transferase | Coenzyme A + Octadecanoyl-ACP (n-C18:0ACP) <=> acyl carrier protein + Stearoyl-CoA (n-C18:0CoA) | cytosol | 2.3.1.180 | ECPA9_RS18070 or ECPA9_RS29820 or ECPA9_RS18790 | -
tetradecanoyl-ACP[acyl-carrier-protein] transferase | Coenzyme A + Myristoyl-ACP (n-C14:0ACP) <=> acyl carrier protein + Tetradecanoyl-CoA (n-C14:0CoA) | cytosol | 2.3.1.180 | ECPA9_RS29820 or ECPA9_RS18070 or ECPA9_RS18790 | -
myristoyl-1-acylglycerol-3-phosphate O-acyltransferase | 1-tetradecanoyl-sn-glycerol 3-phosphate + Tetradecanoyl-CoA (n-C14:0CoA) => Coenzyme A + 1,2-ditetradecanoyl-sn-glycerol 3-phosphate | cytosol | 2.3.1.51 | ECPA9_RS06730 | -
CDP-diacylglycerol synthetase (n-C14:0) | CTP + proton + 1,2-ditetradecanoyl-sn-glycerol 3-phosphate => CDP-1,2-ditetradecanoylglycerol + Diphosphate | cytosol | 2.7.7.41 | ECPA9_RS23625 or ECPA9_RS15780 | -
CDP-Diacylglycerol pyrophostatase (n-C14:0) | CDP-1,2-ditetradecanoylglycerol + Water => CMP + 2 proton + 1,2-ditetradecanoyl-sn-glycerol 3-phosphate | cytosol | 3.6.1.26 | ECPA9_RS02120 | -
Phosphatidylglycerol synthase (n-C14:0) | CDP-1,2-ditetradecanoylglycerol + Glycerol 3-phosphate => CMP + proton + Phosphatidylglycerophosphate (ditetradecanoyl, n-C14:0) | cytosol | 2.7.8.5 | ECPA9_RS12750 or ECPA9_RS15785 | -
phosphatidylglycerol phosphate phosphatase (n-C14:0) | Water + Phosphatidylglycerophosphate (ditetradecanoyl, n-C14:0) => Phosphatidylglycerol (ditetradecanoyl, n-C14:0) + hydrogenphosphate | cytosol | 3.1.3.27 | ECPA9_RS22280 or ECPA9_RS16220 | -
myristoyl-cardiolipin synthase | 2 Phosphatidylglycerol (ditetradecanoyl, n-C14:0) <=> cardiolipin (tetratetradecanoyl, n-C14:0) + Glycerol | cytosol | 2.7.8.- | ECPA9_RS20375 or ECPA9_RS16850 | -
palmitoyl-cardiolipin synthase | 2 Phosphatidylglycerol (dihexadecanoyl, n-C16:0) <=> cardiolipin (tetrahexadecanoyl, n-C16:0) + Glycerol | cytosol | 2.7.8.- | ECPA9_RS16850 or ECPA9_RS20375 | -
stearoyl-cardiolipin synthase | 2 Phosphatidylglycerol (dioctadecanoyl, n-C18:0) <=> cardiolipin (tetraoctadecanoyl, n-C18:0) + Glycerol | cytosol | 2.7.8.- | ECPA9_RS16850 or ECPA9_RS20375 | -
anteisopentadecanoyl-cardiolipin synthase | 2 Phosphatidylglycerol (12-methyl-tetradecanoyl, anteiso-C15) <=> cardiolipin (12-methyl-tetradecanoyl, anteiso-C15) + Glycerol | cytosol | 2.7.8.- | ECPA9_RS20375 or ECPA9_RS16850 | -
anteisoheptadecanoyl-cardiolipin synthase | 2 Phosphatidylglycerol (14-methyl-hexadecanoyl, anteiso-C17) <=> cardiolipin (14-methyl-hexadecanoyl, anteiso-C17) + Glycerol | cytosol | 2.7.8.- | ECPA9_RS20375 or ECPA9_RS16850 | -
isotetradecanoyl-cardiolipin synthase | 2 Phosphatidylglycerol (12-methyltridecanoyl, iso-C14) <=> cardiolipin (12-methyl-tridecanoyl, iso-C14) + Glycerol | cytosol | 2.7.8.- | ECPA9_RS20375 or ECPA9_RS16850 | -
isopentadecanoyl-cardiolipin synthase | 2 Phosphatidylglycerol (13-methyltetradecanoyl, iso-C15) <=> cardiolipin (13-methyl-tetradecanoyl, iso-C15) + Glycerol | cytosol | 2.7.8.- | ECPA9_RS20375 or ECPA9_RS16850 | -
isohexadecanoyl-cardiolipin synthase | 2 Phosphatidylglycerol (14-methylpentadecanoyl, iso-C16) <=> cardiolipin (14-methyl-pentadecanoyl, iso-C16) + Glycerol | cytosol | 2.7.8.- | ECPA9_RS16850 or ECPA9_RS20375 | -
isoheptadecanoyl-cardiolipin synthase | 2 Phosphatidylglycerol (15-methyl-hexadecanoyl, iso-C17) <=> cardiolipin (15-methyl-hexadecanoyl, iso-C17) + Glycerol | cytosol | 2.7.8.- | ECPA9_RS20375 or ECPA9_RS16850 | -
Glycerol dehydrogenase | Glycerol + Nicotinamide adenine dinucleotide => glycerone + proton + Nicotinamide adenine dinucleotide - reduced | cytosol | 1.1.1.6 | ECPA9_RS21465 or ECPA9_RS01955 | -
Glycerol Kinase | ATP + Glycerol => ADP + Glycerol 3-phosphate + proton | cytosol | 2.7.1.30 | ECPA9_RS02080 | -
glycerol-3-phosphate acyltransferase (C12:0) | Dodecanoyl-ACP (n-C12:0ACP) + Glycerol 3-phosphate => 1-acyl-sn-glycerol 3-phosphate(2-) + acyl carrier protein | cytosol | 2.3.1.15 | ECPA9_RS01485 or (ECPA9_RS06545 and ECPA9_RS18080) | -
1-tetradecanoyl-sn-glycerol 3-phosphate O-acyltransferase (n-C12:0) | 1-acyl-sn-glycerol 3-phosphate(2-) + Dodecanoyl-ACP (n-C12:0ACP) => acyl carrier protein + 1,2-didodecanoyl-sn-glycerol 3-phosphate | cytosol | 2.3.1.51 | ECPA9_RS06730 | -
CDP-diacylglycerol synthetase (n-C12:0) | CTP + proton + 1,2-didodecanoyl-sn-glycerol 3-phosphate => CDP-1,2-didodecanoylglycerol + Diphosphate | cytosol | 2.7.7.41 | ECPA9_RS15780 or ECPA9_RS23625 | -
CDP-Diacylglycerol pyrophostatase (n-C12:0) | CDP-1,2-didodecanoylglycerol + Water => CMP + 2 proton + 1,2-didodecanoyl-sn-glycerol 3-phosphate | cytosol | 3.6.1.26 | ECPA9_RS02120 | -
Phosphatidylglycerol synthase (n-C12:0) | CDP-1,2-didodecanoylglycerol + Glycerol 3-phosphate => CMP + proton + Phosphatidylglycerophosphate (didodecanoyl, n-C12:0) | cytosol | 2.7.8.5 | ECPA9_RS12750 or ECPA9_RS15785 | -
phosphatidylglycerol phosphate phosphatase (n-C14:0) | Water + Phosphatidylglycerophosphate (didodecanoyl, n-C12:0) => Phosphatidylglycerol (didodecanoyl, n-C12:0) + hydrogenphosphate | cytosol | 3.1.3.27 | ECPA9_RS22280 or ECPA9_RS16220 | -
Phosphatidylserine syntase (n-C12:0) | CDP-1,2-didodecanoylglycerol + L-serine => CMP + proton + phosphatidylserine (didodecanoyl, n-C12:0) | cytosol | 2.7.8.8 | ECPA9_RS08735 | -
Phosphatidylserine decarboxylase (n-C12:0) | proton + phosphatidylserine (didodecanoyl, n-C12:0) => Carbon dioxide + phosphatidylethanolamine (didodecanoyl, n-C12:0) | cytosol | 4.1.1.65 | ECPA9_RS00840 | -
Lysophospholipase L1 (2-acylglycerophosphotidate, n-C12:0) | 1-acyl-sn-glycerol 3-phosphate(2-) + Water => laurate + Glycerol 3-phosphate + proton | cytosol | 3.1.1.5 | ECPA9_RS02560 | -
glycerol-3-phosphate acyltransferase (C14:0) | Glycerol 3-phosphate + Myristoyl-ACP (n-C14:0ACP) => 1-tetradecanoyl-sn-glycerol 3-phosphate + acyl carrier protein | cytosol | 2.3.1.15 | ECPA9_RS01485 or (ECPA9_RS06545 and ECPA9_RS18080) | -
1-tetradecanoyl-sn-glycerol 3-phosphate O-acyltransferase (n-C14:0) | 1-tetradecanoyl-sn-glycerol 3-phosphate + Myristoyl-ACP (n-C14:0ACP) => acyl carrier protein + 1,2-ditetradecanoyl-sn-glycerol 3-phosphate | cytosol | 2.3.1.51 | ECPA9_RS06730 | -
Lysophospholipase L1 (2-acylglycerophosphotidate, n-C14:0) | 1-tetradecanoyl-sn-glycerol 3-phosphate + Water => Glycerol 3-phosphate + proton + tetradecanoate (n-C14:0) | cytosol | 3.1.1.5 | ECPA9_RS02560 | -
glycerol-3-phosphate acyltransferase (C14:1) | Glycerol 3-phosphate + cis-tetradec-7-enoyl-[acyl-carrier protein] (n-C14:1) => 1-tetradec-7-enoyl-sn-glycerol 3-phosphate + acyl carrier protein | cytosol | 2.3.1.15 | ECPA9_RS01485 or (ECPA9_RS06545 and ECPA9_RS18080) | -
1-tetradec-7-enoyl-sn-glycerol 3-phosphate O-acyltransferase (n-C14:1) | 1-tetradec-7-enoyl-sn-glycerol 3-phosphate + cis-tetradec-7-enoyl-[acyl-carrier protein] (n-C14:1) => acyl carrier protein + 1,2-ditetradec-7-enoyl-sn-glycerol 3-phosphate | cytosol | 2.3.1.51 | ECPA9_RS06730 | -
CDP-diacylglycerol synthetase (n-C14:1) | CTP + proton + 1,2-ditetradec-7-enoyl-sn-glycerol 3-phosphate => CDP-1,2-ditetradec-7-enoylglycerol + Diphosphate | cytosol | 2.7.7.41 | ECPA9_RS23625 or ECPA9_RS15780 | -
CDP-Diacylglycerol pyrophostatase (n-C14:1) | CDP-1,2-ditetradec-7-enoylglycerol + Water => CMP + 2 proton + 1,2-ditetradec-7-enoyl-sn-glycerol 3-phosphate | cytosol | 3.6.1.26 | ECPA9_RS02120 | -
Phosphatidylglycerol synthase (n-C14:1) | CDP-1,2-ditetradec-7-enoylglycerol + Glycerol 3-phosphate => CMP + proton + Phosphatidylglycerophosphate (ditetradec-7-enoyl, n-C14:1) | cytosol | 2.7.8.5 | ECPA9_RS15785 or ECPA9_RS12750 | -
phosphatidylglycerol phosphate phosphatase (n-C14:1) | Water + Phosphatidylglycerophosphate (ditetradec-7-enoyl, n-C14:1) => Phosphatidylglycerol (ditetradec-7-enoyl, n-C14:1) + hydrogenphosphate | cytosol | 3.1.3.27 | ECPA9_RS22280 or ECPA9_RS16220 | -
Phosphatidylserine syntase (n-C14:1) | CDP-1,2-ditetradec-7-enoylglycerol + L-serine => CMP + proton + phosphatidylserine (ditetradec-7-enoyl, n-C14:1) | cytosol | 2.7.8.8 | ECPA9_RS08735 | -
Phosphatidylserine decarboxylase (n-C14:1) | proton + phosphatidylserine (ditetradec-7-enoyl, n-C14:1) => Carbon dioxide + phosphatidylethanolamine (ditetradec-7-enoyl, n-C14:1) | cytosol | 4.1.1.65 | ECPA9_RS00840 | -
Lysophospholipase L1 (2-acylglycerophosphotidate, n-C14:1) | 1-tetradec-7-enoyl-sn-glycerol 3-phosphate + Water => Glycerol 3-phosphate + proton + tetradecenoate (n-C14:1) | cytosol | 3.1.1.5 | ECPA9_RS02560 | -
glycerol-3-phosphate acyltransferase (C16:0) | Glycerol 3-phosphate + Palmitoyl-ACP (n-C16:0ACP) => 1-hexadecanoyl-sn-glycerol 3-phosphate + acyl carrier protein | cytosol | 2.3.1.15 | ECPA9_RS01485 or (ECPA9_RS18080 and ECPA9_RS06545) | -
palmitoyl-1-acylglycerol-3-phosphate O-acyltransferase | 1-hexadecanoyl-sn-glycerol 3-phosphate + Palmitoyl-CoA (n-C16:0CoA) => Coenzyme A + 1,2-dihexadecanoyl-sn-glycerol 3-phosphate | cytosol | 2.3.1.51 | ECPA9_RS06730 | -
CDP-diacylglycerol synthetase (n-C16:0) | CTP + proton + 1,2-dihexadecanoyl-sn-glycerol 3-phosphate => CDP-1,2-dihexadecanoylglycerol + Diphosphate | cytosol | 2.7.7.41 | ECPA9_RS23625 or ECPA9_RS15780 | -
CDP-Diacylglycerol pyrophostatase (n-C16:0) | CDP-1,2-dihexadecanoylglycerol + Water => CMP + 2 proton + 1,2-dihexadecanoyl-sn-glycerol 3-phosphate | cytosol | 3.6.1.26 | ECPA9_RS02120 | -
Phosphatidylglycerol synthase (n-C16:0) | CDP-1,2-dihexadecanoylglycerol + Glycerol 3-phosphate => CMP + proton + Phosphatidylglycerophosphate (dihexadecanoyl, n-C16:0) | cytosol | 2.7.8.5 | ECPA9_RS12750 or ECPA9_RS15785 | -
phosphatidylglycerol phosphate phosphatase (n-C16:0) | Water + Phosphatidylglycerophosphate (dihexadecanoyl, n-C16:0) => Phosphatidylglycerol (dihexadecanoyl, n-C16:0) + hydrogenphosphate | cytosol | 3.1.3.27 | ECPA9_RS22280 or ECPA9_RS16220 | -
Phosphatidylserine syntase (n-C16:0) | CDP-1,2-dihexadecanoylglycerol + L-serine => CMP + proton + phosphatidylserine (dihexadecanoyl, n-C16:0) | cytosol | 2.7.8.8 | ECPA9_RS08735 | -
Phosphatidylserine decarboxylase (n-C16:0) | proton + phosphatidylserine (dihexadecanoyl, n-C16:0) => Carbon dioxide + phosphatidylethanolamine (dihexadecanoyl, n-C16:0) | cytosol | 4.1.1.65 | ECPA9_RS00840 | -
1-hexadecanoyl-sn-glycerol 3-phosphate O-acyltransferase (n-C16:0) | 1-hexadecanoyl-sn-glycerol 3-phosphate + Palmitoyl-ACP (n-C16:0ACP) => acyl carrier protein + 1,2-dihexadecanoyl-sn-glycerol 3-phosphate | cytosol | 2.3.1.51 | ECPA9_RS06730 | -
Lysophospholipase L1 (2-acylglycerophosphotidate, n-C16:0) | 1-hexadecanoyl-sn-glycerol 3-phosphate + Water => Glycerol 3-phosphate + proton + Hexadecanoate (n-C16:0) | cytosol | 3.1.1.5 | ECPA9_RS02560 | -
glycerol-3-phosphate acyltransferase (C16:1) | Glycerol 3-phosphate + cis-hexadec-9-enoyl-[acyl-carrier protein] (n-C16:1) => 1-hexadec-9-enoyl-sn-glycerol 3-phosphate + acyl carrier protein | cytosol | 2.3.1.15 | ECPA9_RS01485 or (ECPA9_RS18080 and ECPA9_RS06545) | -
1-hexadec-7-enoyl-sn-glycerol 3-phosphate O-acyltransferase (n-C16:1) | 1-hexadec-9-enoyl-sn-glycerol 3-phosphate + cis-hexadec-9-enoyl-[acyl-carrier protein] (n-C16:1) => acyl carrier protein + 1,2-dihexadec-9-enoyl-sn-glycerol 3-phosphate | cytosol | 2.3.1.51 | ECPA9_RS06730 | -
CDP-diacylglycerol synthetase (n-C16:1) | CTP + proton + 1,2-dihexadec-9-enoyl-sn-glycerol 3-phosphate => CDP-1,2-dihexadec-9-enoylglycerol + Diphosphate | cytosol | 2.7.7.41 | ECPA9_RS15780 or ECPA9_RS23625 | -
CDP-Diacylglycerol pyrophostatase (n-C16:1) | CDP-1,2-dihexadec-9-enoylglycerol + Water => CMP + 2 proton + 1,2-dihexadec-9-enoyl-sn-glycerol 3-phosphate | cytosol | 3.6.1.26 | ECPA9_RS02120 | -
Phosphatidylglycerol synthase (n-C16:1) | CDP-1,2-dihexadec-9-enoylglycerol + Glycerol 3-phosphate => CMP + proton + Phosphatidylglycerophosphate (dihexadec-9-enoyl, n-C16:1) | cytosol | 2.7.8.5 | ECPA9_RS15785 or ECPA9_RS12750 | -
phosphatidylglycerol phosphate phosphatase (n-C16:1) | Water + Phosphatidylglycerophosphate (dihexadec-9-enoyl, n-C16:1) => Phosphatidylglycerol (dihexadec-9-enoyl, n-C16:1) + hydrogenphosphate | cytosol | 3.1.3.27 | ECPA9_RS22280 or ECPA9_RS16220 | -
Phosphatidylserine syntase (n-C16:1) | CDP-1,2-dihexadec-9-enoylglycerol + L-serine => CMP + proton + phosphatidylserine (dihexadec-9-enoyl, n-C16:1) | cytosol | 2.7.8.8 | ECPA9_RS08735 | -
Phosphatidylserine decarboxylase (n-C16:1) | proton + phosphatidylserine (dihexadec-9-enoyl, n-C16:1) => Carbon dioxide + phosphatidylethanolamine (dihexadec-9enoyl, n-C16:1) | cytosol | 4.1.1.65 | ECPA9_RS00840 | -
Lysophospholipase L1 (2-acylglycerophosphotidate, n-C16:1) | 1-hexadec-9-enoyl-sn-glycerol 3-phosphate + Water => Glycerol 3-phosphate + proton + Hexadecenoate (n-C16:1) | cytosol | 3.1.1.5 | ECPA9_RS02560 | -
glycerol-3-phosphate acyltransferase (C18:0) | Glycerol 3-phosphate + Octadecanoyl-ACP (n-C18:0ACP) => 1-octadecanoyl-sn-glycerol 3-phosphate + acyl carrier protein | cytosol | 2.3.1.15 | ECPA9_RS01485 or (ECPA9_RS18080 and ECPA9_RS06545) | -
stearoyl-1-acylglycerol-3-phosphate O-acyltransferase | 1-octadecanoyl-sn-glycerol 3-phosphate + Stearoyl-CoA (n-C18:0CoA) => Coenzyme A + 1,2-dioctadecanoyl-sn-glycerol 3-phosphate | cytosol | 2.3.1.51 | ECPA9_RS06730 | -
CDP-diacylglycerol synthetase (n-C18:0) | CTP + proton + 1,2-dioctadecanoyl-sn-glycerol 3-phosphate => CDP-1,2-dioctadecanoylglycerol + Diphosphate | cytosol | 2.7.7.41 | ECPA9_RS15780 or ECPA9_RS23625 | -
CDP-Diacylglycerol pyrophostatase (n-C18:0) | CDP-1,2-dioctadecanoylglycerol + Water => CMP + 2 proton + 1,2-dioctadecanoyl-sn-glycerol 3-phosphate | cytosol | 3.6.1.26 | ECPA9_RS02120 | -
Phosphatidylglycerol synthase (n-C18:0) | CDP-1,2-dioctadecanoylglycerol + Glycerol 3-phosphate => CMP + proton + Phosphatidylglycerophosphate (dioctadecanoyl, n-C18:0) | cytosol | 2.7.8.5 | ECPA9_RS15785 or ECPA9_RS12750 | -
phosphatidylglycerol phosphate phosphatase (n-C18:0) | Water + Phosphatidylglycerophosphate (dioctadecanoyl, n-C18:0) => Phosphatidylglycerol (dioctadecanoyl, n-C18:0) + hydrogenphosphate | cytosol | 3.1.3.27 | ECPA9_RS22280 or ECPA9_RS16220 | -
Phosphatidylserine syntase (n-C18:0) | CDP-1,2-dioctadecanoylglycerol + L-serine => CMP + proton + phosphatidylserine (dioctadecanoyl, n-C18:0) | cytosol | 2.7.8.8 | ECPA9_RS08735 | -
Phosphatidylserine decarboxylase (n-C18:0) | proton + phosphatidylserine (dioctadecanoyl, n-C18:0) => Carbon dioxide + phosphatidylethanolamine (dioctadecanoyl, n-C18:0) | cytosol | 4.1.1.65 | ECPA9_RS00840 | -
1-octadecanoyl-sn-glycerol 3-phosphate O-acyltransferase (n-C18:0) | 1-octadecanoyl-sn-glycerol 3-phosphate + Octadecanoyl-ACP (n-C18:0ACP) => acyl carrier protein + 1,2-dioctadecanoyl-sn-glycerol 3-phosphate | cytosol | 2.3.1.51 | ECPA9_RS06730 | -
Lysophospholipase L1 (2-acylglycerophosphotidate, n-C18:0) | 1-octadecanoyl-sn-glycerol 3-phosphate + Water => Glycerol 3-phosphate + proton + octadecanoate (n-C18:0) | cytosol | 3.1.1.5 | ECPA9_RS02560 | -
glycerol-3-phosphate acyltransferase (C18:1) | Glycerol 3-phosphate + cis-octadec-11-enoyl-[acyl-carrier protein] (n-C18:1) => 1-octadec-11-enoyl-sn-glycerol 3-phosphate + acyl carrier protein | cytosol | 2.3.1.15 | ECPA9_RS01485 or (ECPA9_RS18080 and ECPA9_RS06545) | -
1-octadec-7-enoyl-sn-glycerol 3-phosphate O-acyltransferase (n-C18:1) | 1-octadec-11-enoyl-sn-glycerol 3-phosphate + cis-octadec-11-enoyl-[acyl-carrier protein] (n-C18:1) => acyl carrier protein + 1,2-dioctadec-11-enoyl-sn-glycerol 3-phosphate | cytosol | 2.3.1.51 | ECPA9_RS06730 | -
CDP-diacylglycerol synthetase (n-C18:1) | CTP + proton + 1,2-dioctadec-11-enoyl-sn-glycerol 3-phosphate => CDP-1,2-dioctadec-11-enoylglycerol + Diphosphate | cytosol | 2.7.7.41 | ECPA9_RS23625 or ECPA9_RS15780 | -
CDP-Diacylglycerol pyrophostatase (n-C18:1) | CDP-1,2-dioctadec-11-enoylglycerol + Water => CMP + 2 proton + 1,2-dioctadec-11-enoyl-sn-glycerol 3-phosphate | cytosol | 3.6.1.26 | ECPA9_RS02120 | -
Phosphatidylglycerol synthase (n-C18:1) | CDP-1,2-dioctadec-11-enoylglycerol + Glycerol 3-phosphate => CMP + proton + Phosphatidylglycerophosphate (dioctadec-11-enoyl, n-C18:1) | cytosol | 2.7.8.5 | ECPA9_RS15785 or ECPA9_RS12750 | -
phosphatidylglycerol phosphate phosphatase (n-C18:1) | Water + Phosphatidylglycerophosphate (dioctadec-11-enoyl, n-C18:1) => Phosphatidylglycerol (dioctadec-11-enoyl, n-C18:1) + hydrogenphosphate | cytosol | 3.1.3.27 | ECPA9_RS22280 or ECPA9_RS16220 | -
Phosphatidylserine syntase (n-C18:1) | CDP-1,2-dioctadec-11-enoylglycerol + L-serine => CMP + proton + phosphatidylserine (dioctadec-11-enoyl, n-C18:1) | cytosol | 2.7.8.8 | ECPA9_RS08735 | -
Phosphatidylserine decarboxylase (n-C18:1) | proton + phosphatidylserine (dioctadec-11-enoyl, n-C18:1) => Carbon dioxide + phosphatidylethanolamine (dioctadec-11-enoyl, n-C18:1) | cytosol | 4.1.1.65 | ECPA9_RS00840 | -
Lysophospholipase L1 (2-acylglycerophosphotidate, n-C18:1) | 1-octadec-11-enoyl-sn-glycerol 3-phosphate + Water => Glycerol 3-phosphate + proton + octadecenoate (n-C18:1) | cytosol | 3.1.1.5 | ECPA9_RS02560 | -
anteisopentadecanoyl-glycerol-3-phosphate O-acyltransferase | fa4coa,Anteiso-C15:0 CoA Anteisopentadecanoyl-CoA + Glycerol 3-phosphate + proton => 1-anteisopentadecanoyl-sn-glycerol 3-phosphate (12-methyl-tetradecanoyl, anteiso-C15) + Coenzyme A | cytosol | 2.3.1.15 | ECPA9_RS01485 or (ECPA9_RS06545 and ECPA9_RS18080) | -
anteisopentadecanoyl-1-acylglycerol-3-phosphate O-acyltransferase | 1-anteisopentadecanoyl-sn-glycerol 3-phosphate (12-methyl-tetradecanoyl, anteiso-C15) + fa4coa,Anteiso-C15:0 CoA Anteisopentadecanoyl-CoA => Coenzyme A + proton + 1,2-dianteisopentadecanoyl-sn-glycerol 3-phosphate (12-methyl-tetradecanoyl, anteiso-C15) | cytosol | 2.3.1.51 | ECPA9_RS06730 | -
anteisopentadecanoyl-phosphatidate cytidylyltransferase | CTP + proton + 1,2-dianteisopentadecanoyl-sn-glycerol 3-phosphate (12-methyl-tetradecanoyl, anteiso-C15) => CDP-1,2-dianteisopentadecanoylglycerol (12-methyl-tetradecanoyl, anteiso-C15) + Diphosphate | cytosol | 2.7.7.41 | ECPA9_RS23625 or ECPA9_RS15780 | -
anteisopentadecanoyl-CDPdiacylglycerolsn-glycerol-3-phosphate 3-phosphatidyltransferase | CDP-1,2-dianteisopentadecanoylglycerol (12-methyl-tetradecanoyl, anteiso-C15) + Glycerol 3-phosphate => CMP + proton + Phosphatidylglycerophosphate (12-methyl-tetradecanoyl, anteiso-C15) | cytosol | 2.7.8.5 | ECPA9_RS12750 or ECPA9_RS15785 | -
anteisopentadecanoyl-Phosphatidylglycerophosphate phosphohydrolase | Water + Phosphatidylglycerophosphate (12-methyl-tetradecanoyl, anteiso-C15) => Phosphatidylglycerol (12-methyl-tetradecanoyl, anteiso-C15) + hydrogenphosphate | cytosol | 3.1.3.27 | ECPA9_RS22280 or ECPA9_RS16220 | -
anteisopentadecanoyl-CDPdiacylglycerol-serine O-phosphatidyltransferase | CDP-1,2-dianteisopentadecanoylglycerol (12-methyl-tetradecanoyl, anteiso-C15) + L-serine => CMP + proton + Phosphatidylserine (12-methyl-tetradecanoyl, anteiso-C15) | cytosol | 2.7.8.8 | ECPA9_RS08735 | -
anteisopentadecanoyl-phosphatidylserine decarboxylase | proton + Phosphatidylserine (12-methyl-tetradecanoyl, anteiso-C15) => Carbon dioxide + Phosphatidylethanolamine (12-methyl-tetradecanoyl, anteiso-C15) | cytosol | 4.1.1.65 | ECPA9_RS00840 | -
anteisoheptadecanoyl-glycerol-3-phosphate O-acyltransferase | fa12coa,Anteiso-C17:0 CoA Anteisoheptadecanoyl-CoA + Glycerol 3-phosphate => 1-anteisoheptadecanoyl-sn-glycerol 3-phosphate (14-methyl-hexadecanoyl, anteiso-C17) + Coenzyme A | cytosol | 2.3.1.15 | ECPA9_RS01485 or (ECPA9_RS06545 and ECPA9_RS18080) | -
anteisoheptadecanoyl-1-acylglycerol-3-phosphate O-acyltransferase | 1-anteisoheptadecanoyl-sn-glycerol 3-phosphate (14-methyl-hexadecanoyl, anteiso-C17) + fa12coa,Anteiso-C17:0 CoA Anteisoheptadecanoyl-CoA => Coenzyme A + 1,2-dianteisoheptadecanoyl-sn-glycerol 3-phosphate (14-methyl-hexadecanoyl, anteiso-C17) | cytosol | 2.3.1.51 | ECPA9_RS06730 | -
anteisoheptadecanoyl-phosphatidate cytidylyltransferase | CTP + proton + 1,2-dianteisoheptadecanoyl-sn-glycerol 3-phosphate (14-methyl-hexadecanoyl, anteiso-C17) => CDP-1,2-dianteisoheptadecanoylglycerol (14-methyl-hexadecanoyl, anteiso-C17) + Diphosphate | cytosol | 2.7.7.41 | ECPA9_RS15780 or ECPA9_RS23625 | -
anteisoheptadecanoyl-CDPdiacylglycerolsn-glycerol-3-phosphate 3-phosphatidyltransferase | CDP-1,2-dianteisoheptadecanoylglycerol (14-methyl-hexadecanoyl, anteiso-C17) + Glycerol 3-phosphate => CMP + proton + Phosphatidylglycerophosphate (14-methyl-hexadecanoyl, anteiso-C17) | cytosol | 2.7.8.5 | ECPA9_RS12750 or ECPA9_RS15785 | -